Valine, leucine, and isoleucine metabolism in Staphylococcus lugdunensis HKU09-01
Subsystem of AGORA 1.03 Staphylococcus lugdunensis HKU09-01, a genome-scale metabolic model of Staphylococcus lugdunensis HKU09-01. It holds 36 reactions and 23 genes.

1. dihydroxy-acid dehydratase (2,3-dihydroxy-3-methylbutanoate), EC 4.2.1.9
   (R)-2,3-Dihydroxy-3-methylbutanoate => 3-methyl-2-oxobutanoate + H2O  (cytosol)
   Genes: 698737.3.peg.948

2. Branched-chain alpha-keto acid dehydrogenase, E1 component, beta subunit (EC 1.2.4.4)
   3-methyl-2-oxobutanoate + H+ + Thiamine diphosphate => 2-Methyl-1-hydroxypropyl-TPP + CO2  (cytosol)
   Genes: g.3016.peg.169 and g.3016.peg.993

3. LPAMMPT
   2-Methyl-1-hydroxypropyl-TPP + lipoamide <=> S-(2-Methylpropanoyl)-dihydrolipoamide + Thiamine diphosphate  (cytosol)
   Genes: g.3016.peg.993 and g.3016.peg.169

4. 2-methylpropanoyl-coa[c]:enzyme N6-(dihydrolipoyl)lysine
   dihydrolipoamide + isobutyryl-CoA(4-) <=> S-(2-Methylpropanoyl)-dihydrolipoamide + CoA  (cytosol)
   Genes: g.3016.peg.5

5. 3 methyl 2 oxopentanoate decarboxylase
   3-methyl-2-oxopentanoate + H+ + Thiamine diphosphate => 2-Methyl-1-hydroxybutyl-TPP + CO2  (cytosol)
   Genes: g.3016.peg.993 and g.3016.peg.169

6. LPAMMBT2
   2-Methyl-1-hydroxybutyl-TPP + lipoamide <=> S-(2-Methylbutanoyl)-dihydrolipoamide + Thiamine diphosphate  (cytosol)
   Genes: g.3016.peg.993 and g.3016.peg.169

7. (S)-2-methylbutanoyl-CoA:enzyme N6-(dihydrolipoyl)lysine S-(2-methylbutanoyl)transferase
   2-methylbutanoyl-CoA(4-) + dihydrolipoamide <=> S-(2-Methylbutanoyl)-dihydrolipoamide + CoA  (cytosol)
   Genes: g.3016.peg.5

8. 3-methylbutanoyl-CoA:enzyme N6-(dihydrolipoyl)lysine
   dihydrolipoamide + Isovaleryl-CoA <=> S-(2-Methylbutanoyl)-dihydrolipoamide + CoA  (cytosol)
   Genes: g.3016.peg.5

9. 4-methyl-2-oxopentanoate decarboxylase
   4-methyl-2-oxopentanoate + H+ + Thiamine diphosphate => 3-Methyl-1-hydroxybutyl-TPP + CO2  (cytosol)
   Genes: g.3016.peg.993 and g.3016.peg.169

10. LPAMMBT
   3-Methyl-1-hydroxybutyl-TPP + lipoamide <=> S-(3-Methylbutanoyl)-dihydrolipoamide + Thiamine diphosphate  (cytosol)
   Genes: g.3016.peg.993 and g.3016.peg.169

11. (S)-2-Aceto-2-hydroxybutanoate pyruvate-lyase (carboxylating)
   2-Oxobutanoate + Hydroxy ethyl Thiamin diphosphate <=> (S)-2-Aceto-2-hydroxybutanoate + Thiamine diphosphate  (cytosol)
   Genes: 698737.3.peg.391 or 698737.3.peg.946 or 698737.3.peg.947

12. (S)-2-Aceto-2-hydroxybutanoate isomerase
   (S)-2-Aceto-2-hydroxybutanoate <=> (R)-3-Hydroxy-3-methyl-2-oxopentanoate  (cytosol)
   Genes: g.3016.peg.2067 or g.3016.peg.2067

13. (R)-2,3-Dihydroxy-3-methylpentanoate:NADP+ oxidoreductase
   (R)-2,3-Dihydroxy-3-methylpentanoate + NADP+ <=> (R)-3-Hydroxy-3-methyl-2-oxopentanoate + H+ + NADPH  (cytosol)
   Genes: g.3016.peg.2067 or g.3016.peg.2067

14. ketol-acid reductoisomerase (2-Acetolactate), EC 1.1.1.86
   (S)-2-Aceto-2-hydroxybutanoate + H+ + NADPH <=> (R)-2,3-Dihydroxy-3-methylpentanoate + NADP+  (cytosol)
   Genes: 698737.3.peg.945

15. Dihydroxy-acid dehydratase (2,3-dihydroxy-3-methylpentanoate), EC 4.2.1.9
   (R)-2,3-Dihydroxy-3-methylpentanoate => 3-methyl-2-oxopentanoate + H2O  (cytosol)
   Genes: 698737.3.peg.948

16. Isoleucine Transaminase, EC 2.6.1.42
   2-Oxoglutarate + L-isoleucine <=> 3-methyl-2-oxopentanoate + L-glutamate(1-)  (cytosol)
   Genes: 698737.3.peg.2276

17. 2-oxoisovalerate dehydrogenase (acylating; 3-methyl-2-oxopentanoate), EC 1.2.1, 1.2.1.25
   3-methyl-2-oxopentanoate + CoA + NAD+ => 2-methylbutanoyl-CoA(4-) + CO2 + NADH  (cytosol)

18. (S)-2-methylbutanoyl-CoA:oxygen 2,3-oxidoreductase, EC 1.3.99.2
   2 2-methylbutanoyl-CoA(4-) + O2 => 2 2-methylcrotonoyl-CoA(4-) + 2 H2O  (cytosol)
   Genes: g.3016.peg.2457

19. Leucine Transaminase, EC 2.6.1.42, 2.6.1.6, 2.6.1.67
   2-Oxoglutarate + L-leucine <=> 4-methyl-2-oxopentanoate + L-glutamate(1-)  (cytosol)
   Genes: 698737.3.peg.2276

20. 2-oxoisovalerate dehydrogenase (acylating; 4-methyl-2-oxopentaoate), EC 1.2.1, 1.2.1.25
   4-methyl-2-oxopentanoate + CoA + NAD+ <=> CO2 + Isovaleryl-CoA + NADH  (cytosol)

21. Valine Transaminase, EC 2.6.1.42, 2.6.1.6
   2-Oxoglutarate + L-valine <=> 3-methyl-2-oxobutanoate + L-glutamate(1-)  (cytosol)
   Genes: 698737.3.peg.2276

22. 3-methyl-2-oxobutanoate synthase
   3-Carboxy-3-hydroxy-4-methylpentanoate + CoA + H+ <=> 3-methyl-2-oxobutanoate + Acetyl-CoA + H2O  (cytosol)
   Genes: 698737.3.peg.944

23. 2-oxoisovalerate dehydrogenase (acylating; 3-methyl-2-oxobutanoate), EC 1.2.1.25
   3-methyl-2-oxobutanoate + CoA + NAD+ => CO2 + isobutyryl-CoA(4-) + NADH  (cytosol)

24. acyl-CoA dehydrogenase (Isobutiryl-CoA), EC 1.3.99.2
   2 isobutyryl-CoA(4-) + O2 => 2 2-Methylprop-2-enoyl-CoA + 2 H2O  (cytosol)
   Genes: g.3016.peg.2457

25. pyruvatethiamin diphosphate acetaldehydetransferase
   H+ + pyruvate + Thiamine diphosphate => CO2 + Hydroxy ethyl Thiamin diphosphate  (cytosol)
   Genes: 698737.3.peg.391 or 698737.3.peg.946 or 698737.3.peg.947

26. 2-Acetolactate pyruvate-lyase (carboxylating), EC 2.2.1.6
   (S)-2-Acetolactate + Thiamine diphosphate <=> Hydroxy ethyl Thiamin diphosphate + pyruvate  (cytosol)
   Genes: 698737.3.peg.391 or 698737.3.peg.946 or 698737.3.peg.947

27. Lipoamide synthase
   S-Acetyldihydrolipoamide + Thiamine diphosphate => Hydroxy ethyl Thiamin diphosphate + lipoamide  (cytosol)
   Genes: g.3016.peg.885 and g.3016.peg.27

28. 3 hydroxyisobutyrate dehydrogenase
   3-hydroxy-2-methylpropanoate + NAD+ => 2-methyl-3-oxopropanoate + H+ + NADH  (cytosol)
   Genes: g.3016.peg.2433

29. 3-isopropylmalate dehydrogenase (EC 1.1.1.85)
   3-Carboxy-2-hydroxy-4-methylpentanoate + NAD+ <=> 3-Carboxy-4-methyl-2-oxopentanoate + H+ + NADH  (cytosol)
   Genes: 698737.3.peg.943

30. 2-Oxo-4-methyl-3-carboxypentanoate decarboxylation, EC 1.1.1.85
   3-Carboxy-4-methyl-2-oxopentanoate + H+ => 4-methyl-2-oxopentanoate + CO2  (cytosol)
   Genes: g.3016.peg.2481

31. 3-isopropylmalate dehydratase, EC 4.2.1.33
   3-Carboxy-2-hydroxy-4-methylpentanoate <=> 2-Isopropylmaleate + H2O  (cytosol)
   Genes: 698737.3.peg.941 or 698737.3.peg.942

32. 2-isopropylmalate hydratase, EC 4.2.1.33
   2-Isopropylmaleate + H2O <=> 3-Carboxy-3-hydroxy-4-methylpentanoate  (cytosol)
   Genes: g.3016.peg.2294 or g.3016.peg.2386 or (g.3016.peg.2386 and g.3016.peg.2294)

33. ketol-acid reductoisomerase (2,3-dihydroxy-3-methylbutanoate), EC 1.1.1.383, 1.1.1.86
   (R)-2,3-Dihydroxy-3-methylbutanoate + NADP+ <=> (S)-2-Acetolactate + H+ + NADPH  (cytosol)
   Genes: 698737.3.peg.945

34. (S)-2-Acetolactate isomerase
   (S)-2-Acetolactate <=> 2-Oxo-3-hydroxyisovalerate  (cytosol)
   Genes: g.3016.peg.2067

35. ketol-acid reductoisomerase (2,3-dihydroxy-3-methylbutanoate)
   (R)-2,3-Dihydroxy-3-methylbutanoate + NADP+ <=> 2-Oxo-3-hydroxyisovalerate + H+ + NADPH  (cytosol)
   Genes: 698737.3.peg.945

36. 2-Methylacetyl-CoA thiolase, EC 2.3.1.16, 2.3.1.9
   2-methylacetoacetyl-CoA(4-) + CoA => Acetyl-CoA + Propanoyl-CoA  (cytosol)
   Genes: g.3016.peg.1540 or g.3016.peg.195